# Benzoate degradation - Leptospira borgpetersenii JB197
KEGG pathway lbj00362
Organism: Leptospira borgpetersenii JB197 (Prokaryotes > Bacteria > Spirochaetota > Leptospira)
Genes are placed on KEGG's reference pathway by orthology. The organism may not use every step.
Class: Metabolism > Xenobiotics biodegradation and metabolism

Reactions:
3-Oxoadipyl-CoA => Succinyl-CoA + Acetyl-CoA. Succinyl-CoA + Acetyl-CoA <=> CoA + 3-Oxoadipyl-CoA (R00829, EC 2.3.1.16). Catalysed by acetyl-CoA acyltransferase: paaJ-3 (LBJ_1020).
3-Oxopimeloyl-CoA => Glutaryl-CoA. 3-Oxopimeloyl-CoA + CoA <=> Glutaryl-CoA + Acetyl-CoA (R05586, EC 2.3.1.16). Catalysed by acetyl-CoA acyltransferase: paaJ-3.
Acetoacetyl-CoA => Acetyl-CoA. 2 Acetyl-CoA <=> CoA + Acetoacetyl-CoA (R00238, EC 2.3.1.16, 2.3.1.9). Catalysed by acetyl-CoA C-acetyltransferase: paaJ-5 (LBJ_2901); acetyl-CoA acyltransferase: paaJ-3.
